ecoli_k12_genome (kshitijtandon/fisabio-gapseq-workshop): nitrate reduction I (denitrification)
Organism: an organism or community that the file does not name
5 reactions and 8 genes.

reaction | equation | compartment | EC | gene rule | PMID
rxn00567_c0: nitric-oxide:ferricytochrome-c oxidoreductase | 2 H+ [cytosol] + Cytochrome c2+ [cytosol] + Nitrite [extracellular space] -> Cytochrome c3+ [cytosol] + H2O [extracellular space] + NO [extracellular space] | several | 1.7.2.1, 1.9.3.2 | NP_415262.1 or NP_415498.1 | -
rxn12498_c0: NarA | Nitrate + Ubiquinol-8 -> H2O + Nitrite + Ubiquinone-8 | cytosol | 1.7.5.1 | (NP_415742.1 or NP_415985.1) and (NP_415743.1 or NP_415984.1) and (NP_415745.1 or NP_415982.1) | -
rxn05889_c0: nitric-oxide:ferricytochrome-c2 oxidoreductase | 2 H+ + Nitrite + Ferrocytochrome c2 -> H2O + Ferricytochrome c2 + NO | cytosol | 1.7.2.1, 1.9.3.2 | NP_415262.1 or NP_415498.1 | -
rxn05890_c0: nitric-oxide:oxidized azurin oxidoreductase | 2 H+ + Nitrite + Reduced azurin -> H2O + NO + Oxidized azurin | cytosol | 1.7.2.1, 1.9.3.2 | NP_415262.1 or NP_415498.1 | -
rxn90093_c0: Nitrite reductase (NO forming) | 2 H+ + Cytochrome c2+ + Nitrite -> H2O + Cytochrome c3+ + NO | cytosol | 1.7.2.1, 1.9.3.2 | NP_415262.1 or NP_415498.1 | -